Aminosugar metabolism in Pseudomonas fluorescens SBW25
Subsystem of AGORA2 Pseudomonas fluorescens SBW25, a genome-scale metabolic model of Pseudomonas fluorescens SBW25, version 2.01. It holds 10 reactions and 11 genes.
Reactions are grouped by the subsystem they have in other AGORA2 strains.

reaction | equation | compartment | EC | gene rule | PMID
ACGAM2E: N-Acetylglucosamine 2-Epimerase | N-acetyl-D-glucosamine ⇌ N-acetyl-D-mannosamine | cytoplasm | 5.1.3.8 | PFLU_RS23765 | -
UAG2EMA: UDP-N-acetyl-D-glucosamine 2-epimerase (Hydrolysis) | H2O + UDP-N-acetyl-alpha-D-glucosamine(2-) ⇌ N-acetyl-D-mannosamine + H+ + UDP | cytoplasm | 3.2.1.183, 5.1.3.14, 5.1.3.7 | PFLU_RS08155 | -
AGDC: N-Acetylglucosamine-6-Phosphate Deacetylase | N-acetyl-D-glucosamine 6-phosphate(2-) + H2O → Acetate + D-Glucosamine 6-phosphate | cytoplasm | 3.5.1.25 | PFLU_RS24645 | -
G6PDA: Glucosamine-6-Phosphate Deaminase | D-Glucosamine 6-phosphate + H2O → D-Fructose 6-phosphate + Ammonium | cytoplasm | 3.5.99.6 | PFLU_RS24650 | -
GF6PTA: Glutamine-Fructose-6-Phosphate Transaminase | D-Fructose 6-phosphate + L-glutamine → D-Glucosamine 6-phosphate + L-glutamate | cytoplasm | 2.6.1.16 | 216595.4.6238.peg | -
UAGDP: UDP-N-Acetylglucosamine Diphosphorylase | N-Acetyl-D-glucosamine 1-phosphate + H+ + UTP → Diphosphate + UDP-N-acetyl-alpha-D-glucosamine(2-) | cytoplasm | 2.7.7.23 | 216595.4.6240_5_4.peg | -
UAG2E: UDP-N-acetylglucosamine 2-epimerase | UDP-N-acetyl-alpha-D-glucosamine(2-) ⇌ UDP-N-acetyl-D-mannosamine | cytoplasm | 5.1.3.14 | PFLU_RS08155 | -
UAG4E: UDP-N-Acetylglucosamine 4-Epimerase | UDP-N-acetyl-alpha-D-glucosamine(2-) ⇌ UDP-N-acetyl-D-galactosamine(2-) | cytoplasm | 5.1.3.7 | PFLU_RS02390 or PFLU_RS11175 or PFLU_RS23615 | -
UAGAAT: UDP-N-acetylglucosamine acyltransferase | (R)-3-Hydroxytetradecanoyl-[acyl-carrier protein] + UDP-N-acetyl-alpha-D-glucosamine(2-) ⇌ acyl carrier protein + UDP-3-O-(3-hydroxytetradecanoyl)-N-acetylglucosamine | cytoplasm | 2.3.1.129 | PFLU_RS06335 | -
UAGCVT_r: UDP-N-acetylglucosamine 1-carboxyvinyltransferase (EC 2.5.1.7) | Phosphoenolpyruvate + UDP-N-acetyl-alpha-D-glucosamine(2-) ⇌ phosphate + UDP-N-acetyl-3-O-(1-carboxyvinyl)-D-glucosamine | cytoplasm | 2.5.1.7 | PFLU_RS04460 | -